SRR9274796.asm1 (Gibbons-Lab/2021_microbiome_course_data): ATP-driven transport
Organism: an organism or community that the file does not name
12 reactions and 15 genes.
The model file names no subsystems; reactions are grouped by the subsystem or pathway that their identifiers have in BiGG, VMH, KEGG or MetaCyc, so a group may be only a fragment of its pathway.

- L-Arginine [extracellular space] + ATP [cytosol] + H2O [cytosol] => ADP [cytosol] + L-Arginine [cytosol] + H+ [cytosol] + Phosphate [cytosol]. L-arginine transport via ABC system (EC 3.6.3.21), encoded by k141_17_32 or k141_46_3 or k141_51_24 or k141_56_82 or (k141_46_4 and k141_56_82) or (k141_46_4 and k141_56_82 and k141_56_83).
- L-Asparagine [extracellular space] + ATP [cytosol] + H2O [cytosol] => ADP [cytosol] + L-Asparagine [cytosol] + H+ [cytosol] + Phosphate [cytosol]. L-asparagine transport via ABC system, encoded by k141_17_32 or k141_46_3 or k141_51_24 or k141_56_82.
- ATP [cytosol] + Glycine [extracellular space] + H2O [cytosol] => ADP [cytosol] + Glycine [cytosol] + H+ [cytosol] + Phosphate [cytosol]. Glycine transport via ABC system, encoded by k141_17_32 or k141_46_3 or k141_51_24 or k141_56_82.
- ATP [cytosol] + H2O [cytosol] + L-Lysine [extracellular space] => ADP [cytosol] + H+ [cytosol] + L-Lysine [cytosol] + Phosphate [cytosol]. L-lysine transport via ABC system (EC 3.6.3.21), encoded by k141_17_32 or k141_17_35 or k141_46_3 or k141_51_24 or k141_56_82.
- ATP [cytosol] + H2O [cytosol] + Sodium [extracellular space] => ADP [cytosol] + H+ [cytosol] + Sodium [cytosol] + Phosphate [cytosol]. NAabc, encoded by k141_22_94 or k141_72_97.
- ATP [cytosol] + H2O [cytosol] + Nitrate [extracellular space] => ADP [cytosol] + H+ [cytosol] + Nitrate [cytosol] + Phosphate [cytosol]. NO3abc, encoded by k141_17_59.
- ATP [cytosol] + H2O [cytosol] + L-Phenylalanine [extracellular space] => ADP [cytosol] + H+ [cytosol] + L-Phenylalanine [cytosol] + Phosphate [cytosol]. PHEabc, encoded by k141_17_32 or k141_46_3 or k141_51_24 or k141_56_82.
- ATP [cytosol] + H2O [cytosol] + Raffinose [extracellular space] => ADP [cytosol] + H+ [cytosol] + Phosphate [cytosol] + Raffinose [cytosol]. Raffinose transport via ABC system (import), encoded by k141_22_131.
- ATP [cytosol] + H2O [cytosol] + L-Serine [extracellular space] => ADP [cytosol] + H+ [cytosol] + Phosphate [cytosol] + L-Serine [cytosol]. L-serine transport via ABC system, encoded by k141_17_32 or k141_46_3 or k141_51_24 or k141_56_82.
- ATP [cytosol] + H2O [cytosol] + L-Threonine [extracellular space] => ADP [cytosol] + H+ [cytosol] + Phosphate [cytosol] + L-Threonine [cytosol]. L-threonine transport via ABC system, encoded by k141_17_32 or k141_46_3 or k141_51_24 or k141_56_82 or (k141_22_45 and k141_22_46 and k141_22_47 and k141_22_48).
- ATP [cytosol] + H2O [cytosol] + L-Tryptophan [extracellular space] => ADP [cytosol] + H+ [cytosol] + Phosphate [cytosol] + L-Tryptophan [cytosol]. TRPabc, encoded by k141_17_32 or k141_46_3 or k141_51_24 or k141_56_82.
- ATP [cytosol] + H2O [cytosol] + L-Tyrosine [extracellular space] => ADP [cytosol] + H+ [cytosol] + Phosphate [cytosol] + L-Tyrosine [cytosol]. TYRabc, encoded by k141_17_32 or k141_46_3 or k141_51_24 or k141_56_82.

Genes: k141_17_32, k141_46_3, k141_51_24, k141_56_82, k141_46_4, k141_56_83, k141_17_35, k141_22_94, k141_72_97, k141_17_59, k141_22_131, k141_22_45, k141_22_46, k141_22_47, k141_22_48